Organism: Saccharomyces cerevisiae S288C
Source: YMDB

## Reactions of these enzymes among the pathway's metabolites
1. PA(10:0/25:1(9Z)) + Hydrogen Ion + Cytidine triphosphate => Pyrophosphate + CDP-DG(10:0/25:1(9Z)); enzyme: Phosphatidate cytidylyltransferase (CDS1), Phosphatidate cytidylyltransferase, mitochondrial (TAM41)
2. CDP-DG(10:0/25:1(9Z)) + Glycerol 3-phosphate => PGP(10:0/25:1(9Z)) + Hydrogen Ion + Cytidine monophosphate; enzyme: CDP-diacylglycerol--glycerol-3-phosphate 3-phosphatidyltransferase (PGS1)
3. PGP(10:0/25:1(9Z)) + Water => Phosphate + PG(10:0/25:1(9Z)); enzyme: Phosphatidylglycerophosphatase GEP4, mitochondrial (GEP4)
4. PG(10:0/25:1(9Z)) + CDP-DG(10:0/25:1(9Z)) => Cytidine monophosphate + Hydrogen Ion + CL(10:0/25:1(9Z)/10:0/25:1(9Z)); enzyme: Cardiolipin synthase (CRD1)
5. CL(10:0/25:1(9Z)/10:0/25:1(9Z)) => 1-MLCL(0:0/16:0/16:0/16:0); enzyme: Cld1p (N1P9W4)
6. 2-MLCL(16:0/16:0/16:0/0:0) => CL(10:0/25:1(9Z)/10:0/25:1(9Z)); enzyme: Taz1p (N1NWI7)

## Proteins
Probable 1-acyl-sn-glycerol-3-phosphate acyltransferase (SLC1, YDL052C, P33333); Glycerol-3-phosphate O-acyltransferase 1 (GPT1, YBL011W, P32784); Glycerol-3-phosphate O-acyltransferase 2 (GPT2, YKR067W, P36148); Lysophospholipid acyltransferase (ALE1, YOR175C, Q08548); CDP-diacylglycerol--glycerol-3-phosphate 3-phosphatidyltransferase (PGS1, YCL004W, P25578); Phosphatidate cytidylyltransferase (CDS1, YBR029C, P38221); Cardiolipin synthase (CRD1, YDL142C, Q07560); Lipase 5 (TGL5, YOR081C, Q12043); Lipase 4 (TGL4, YKR089C, P36165); Phosphatidylglycerophosphatase GEP4, mitochondrial (GEP4, YHR100C, P38812); Taz1p (N1NWI7); Cld1p (N1P9W4); Mitochondrial distribution and morphology protein 35 (MDM35, YKL053C-A, O60200); Mitochondrial distribution and morphology protein 10 (MDM10, YAL010C, P18409); Maintenance of mitochondrial morphology protein 1 (MMM1, YLL006W, P41800); Mitochondrial distribution and morphology protein 34 (MDM34, YGL219C, P53083); Phosphatidate cytidylyltransferase, mitochondrial (TAM41, YGR046W, P53230); Protein UPS1, mitochondrial (UPS1, YLR193C, Q05776); Lysophosphatidic acid:oleoyl-CoA acyltransferase 1 (LOA1, YPR139C, Q06508); Mitochondrial distribution and morphology protein 12 (MDM12, YOL009C, Q92328)

## Metabolites
Coenzyme A; Glycerol 3-phosphate; Pyrophosphate; LPA(16:0/0:0); Cytidine triphosphate; Palmityl-CoA; Dihydroxyacetone phosphate; Cytidine monophosphate; NADPH; NADP; hexadec-2-enoyl-CoA; palmitoyl-CoA; hydron; water; phosphate; PA(16:0/16:1(9Z)); CL(10:0/25:1(9Z)/10:0/25:1(9Z)); 1-MLCL(0:0/16:0/16:0/16:0); 2-MLCL(16:0/16:0/16:0/0:0); CDP-DG(10:0/25:1(9Z)); PA(10:0/25:1(9Z)); PGP(10:0/25:1(9Z)); PG(10:0/25:1(9Z)); Glycerone phosphate

Pathway: Cardiolipin Biosynthesis CL(10:0/25:1(9Z)/10:0/25:1(9Z)) (PW005869)